Pathway: Pantothenate and CoA biosynthesis - Salmonella enterica subsp. enterica serovar Paratyphi C
KEGG pathway sei00770
Organism: Salmonella enterica subsp. enterica serovar Paratyphi C (Prokaryotes > Bacteria > Enterobacteria > Salmonella)
The steps and any description are KEGG's general ones. This genome's genes are matched to them by orthology.
Class: Metabolism > Metabolism of cofactors and vitamins

Pantothenate biosynthesis, valine/L-aspartate => pantothenate (module M00119, complete in this genome)
(1) L-Valine <=> 3-Methyl-2-oxobutanoic acid. L-Valine + 2-Oxoglutarate <=> 3-Methyl-2-oxobutanoic acid + L-Glutamate (R01214, EC 2.6.1.42). Catalysed by branched-chain amino acid aminotransferase: ilvE (SPC_4016).
(2) 3-Methyl-2-oxobutanoic acid => 2-Dehydropantoate. 5,10-Methylenetetrahydrofolate + 3-Methyl-2-oxobutanoic acid + H2O <=> Tetrahydrofolate + 2-Dehydropantoate (R01226, EC 2.1.2.11). Catalysed by 3-methyl-2-oxobutanoate hydroxymethyltransferase: panB (SPC_0196).
(3) 2-Dehydropantoate <=> (R)-Pantoate. (R)-Pantoate + NADP+ <=> 2-Dehydropantoate + NADPH + H+ (R02472, EC 1.1.1.169). Catalysed by 2-dehydropantoate 2-reductase: apbA (SPC_0446), SPC_1076.
(4) New starting compound: L-Aspartate => beta-Alanine. L-Aspartate <=> beta-Alanine + CO2 (R00489, EC 4.1.1.11). Catalysed by aspartate 1-decarboxylase: panD (SPC_0194).
(5) (R)-Pantoate + beta-Alanine => Pantothenate. ATP + (R)-Pantoate + beta-Alanine <=> AMP + Diphosphate + Pantothenate (R02473, EC 6.3.2.1). Catalysed by pantoate--beta-alanine ligase: panC (SPC_0195).

Coenzyme A biosynthesis, pantothenate => CoA (module M00120, partly present)
(1) Pantothenate => D-4'-Phosphopantothenate. ATP + Pantothenate <=> ADP + D-4'-Phosphopantothenate (R03018, EC 2.7.1.33). Catalysed by type I pantothenate kinase: coaA (SPC_3976).
(2) D-4'-Phosphopantothenate => (R)-4'-Phosphopantothenoyl-L-cysteine. Reaction R04230 or R04231. No gene is listed for this step.
(3) (R)-4'-Phosphopantothenoyl-L-cysteine => Pantetheine 4'-phosphate. Reaction R03269. No gene is listed for this step.
(4) Pantetheine 4'-phosphate <=> Dephospho-CoA. ATP + Pantetheine 4'-phosphate <=> Diphosphate + Dephospho-CoA (R03035, EC 2.7.7.3). Catalysed by pantetheine-phosphate adenylyltransferase: coaD (SPC_3807).
(5) Dephospho-CoA => CoA. ATP + Dephospho-CoA <=> ADP + CoA (R00130, EC 2.7.1.24). Catalysed by dephospho-CoA kinase: SPC_0151.

Further reactions
  Pantetheine 4'-phosphate <=> Dephospho-CoA. Dephospho-CoA + H2O <=> Pantetheine 4'-phosphate + AMP (R03036, EC 3.6.1.9). Catalysed by nucleoside triphosphate diphosphatase: mazG (SPC_3004).
  CoA + Apo-[acyl-carrier protein] => Acyl-carrier protein + Adenosine 3',5'-bisphosphate. CoA + Apo-[acyl-carrier protein] <=> Adenosine 3',5'-bisphosphate + Acyl-carrier protein (R01625, EC 2.7.8.7, 2.7.8.-). Catalysed by holo-[acyl-carrier protein] synthase: acpS (SPC_1072); enterobactin synthetase component D / holo-[acyl-carrier protein] synthase: entD (SPC_0596); 4'-phosphopantetheinyl transferase: SPC_3652.
  Acyl-carrier protein => Pantetheine 4'-phosphate + Apo-[acyl-carrier protein]. Acyl-carrier protein + H2O <=> Pantetheine 4'-phosphate + Apo-[acyl-carrier protein] (R01623, EC 3.1.4.14). Catalysed by acyl carrier protein phosphodiesterase: yajB (SPC_0414).
  Pyruvate => (S)-2-Acetolactate. (S)-2-Acetolactate + CO2 <=> 2 Pyruvate (R00226, EC 2.2.1.6). Catalysed by acetolactate synthase I/II/III large subunit: ilvI (SPC_0125), ilvB (SPC_3877), ilvG (SPC_4014); acetolactate synthase I/III small subunit: ilvH (SPC_0126), ilvN (SPC_3876); acetolactate synthase II small subunit: ilvM (SPC_4015).
  (S)-2-Acetolactate => (R)-2,3-Dihydroxy-3-methylbutanoate. (R)-2,3-Dihydroxy-3-methylbutanoate + NADP+ <=> (S)-2-Acetolactate + NADPH + H+ (R04439, EC 1.1.1.86). Catalysed by ketol-acid reductoisomerase: ilvC (SPC_4022).
  (R)-2,3-Dihydroxy-3-methylbutanoate => 3-Methyl-2-oxobutanoic acid. (R)-2,3-Dihydroxy-3-methylbutanoate <=> 3-Methyl-2-oxobutanoic acid + H2O (R04441, EC 4.2.1.9). Catalysed by dihydroxy-acid dehydratase: SPC_3600, ilvD (SPC_4017).
  5,6-Dihydrouracil <=> Uracil. 5,6-Dihydrouracil + NAD+ <=> Uracil + NADH + H+ (R00977, EC 1.3.1.1). Catalysed by dihydropyrimidine dehydrogenase (NAD+) subunit PreT: SPC_1516; dihydropyrimidine dehydrogenase (NAD+) subunit PreA: yeiA (SPC_1515).
  Pantetheine => Pantetheine 4'-phosphate. ATP + Pantetheine <=> ADP + Pantetheine 4'-phosphate (R02971, EC 2.7.1.33). Catalysed by type I pantothenate kinase: coaA.
  N-((R)-Pantothenoyl)-L-cysteine => (R)-4'-Phosphopantothenoyl-L-cysteine. ATP + N-((R)-Pantothenoyl)-L-cysteine <=> ADP + (R)-4'-Phosphopantothenoyl-L-cysteine (R04391, EC 2.7.1.33). Catalysed by type I pantothenate kinase: coaA.

Compounds on the reference map, across all species
CoA; Pyruvate; L-Aspartate; Adenosine 3',5'-bisphosphate; L-Cysteine; beta-Alanine; Uracil; 3-Methyl-2-oxobutanoic acid; L-Valine; Acyl-carrier protein; 5,6-Dihydrouracil; (R)-Pantoate; Spermine; Pantetheine; Pantothenate; Dephospho-CoA; 2-Dehydropantoate; (R)-4-Dehydropantoate; (R)-3,3-Dimethylmalate; Pantetheine 4'-phosphate; 3-Ureidopropionate; D-4'-Phosphopantothenate; Apo-[acyl-carrier protein]; N-((R)-Pantothenoyl)-L-cysteine; (R)-2,3-Dihydroxy-3-methylbutanoate; (R)-4'-Phosphopantothenoyl-L-cysteine; 3-Aminopropanal; Pantothenol; (S)-2-Acetolactate; (R)-4-Phosphopantoate

Modules complete in this genome
  Valine/isoleucine biosynthesis, pyruvate => valine / 2-oxobutanoate => isoleucine (M00019)
  Pantothenate biosynthesis, valine/L-aspartate => pantothenate (M00119)

Related pathways
  Glycolysis / Gluconeogenesis; Pyrimidine metabolism; Alanine, aspartate and glutamate metabolism; Cysteine and methionine metabolism; Arginine and proline metabolism; beta-Alanine metabolism; Propanoate metabolism
